Alanine, aspartate and glutamate metabolism - Helicobacter pylori ELS37
KEGG pathway hpe00250
Organism: Helicobacter pylori ELS37 (Prokaryotes > Bacteria > Campylobacterota > Helicobacter)
Genes are placed on KEGG's reference pathway by orthology. The organism may not use every step.
Class: Metabolism > Amino acid metabolism

[Reactions]
L-Glutamate <=> Ammonia + 2-Oxoglutarate. L-Glutamate + NADP+ + H2O <=> 2-Oxoglutarate + Ammonia + NADPH + H+ (R00248, EC 1.4.1.4). Catalysed by glutamate dehydrogenase (NADP+): HPELS_01325.
L-Glutamate => L-Glutamine. ATP + L-Glutamate + Ammonia <=> ADP + Orthophosphate + L-Glutamine (R00253, EC 6.3.1.2). Catalysed by glutamine synthetase: HPELS_03920.
L-Glutamine => Ammonia + L-Glutamate. L-Glutamine + H2O <=> L-Glutamate + Ammonia (R00256, EC 6.3.5.5). Catalysed by carbamoyl-phosphate synthase small subunit: HPELS_06415.
L-Glutamine => Carbamoyl phosphate. 2 ATP + L-Glutamine + HCO3- + H2O <=> 2 ADP + Orthophosphate + L-Glutamate + Carbamoyl phosphate (R00575, EC 6.3.5.5). Catalysed by carbamoyl-phosphate synthase small subunit: HPELS_06415.
2-Oxoglutaramate => 2-Oxoglutarate. 2-Oxoglutaramate + H2O <=> 2-Oxoglutarate + Ammonia (R00269, EC 3.5.1.3). Catalysed by omega-amidase: HPELS_05185.
L-Glutamine => D-Glucosamine 6-phosphate. L-Glutamine + D-Fructose 6-phosphate <=> L-Glutamate + D-Glucosamine 6-phosphate (R00768, EC 2.6.1.16). Catalysed by glutamine---fructose-6-phosphate transaminase (isomerizing): HPELS_07880.
(S)-1-Pyrroline-5-carboxylate <=> L-Glutamate. (S)-1-Pyrroline-5-carboxylate + NAD+ + 2 H2O <=> L-Glutamate + NADH + H+ (R00707, EC 1.2.1.88). Catalysed by RHH-type transcriptional regulator, proline utilization regulon repressor / proline dehydrogenase / delta 1-pyrroline-5-carboxylate dehydrogenase: HPELS_00275.
(S)-1-Pyrroline-5-carboxylate <=> L-Glutamate. (S)-1-Pyrroline-5-carboxylate + NADP+ + 2 H2O <=> L-Glutamate + NADPH + H+ (R00708, EC 1.2.1.88). Catalysed by RHH-type transcriptional regulator, proline utilization regulon repressor / proline dehydrogenase / delta 1-pyrroline-5-carboxylate dehydrogenase: HPELS_00275.
Pyruvate => L-Alanine. L-Alanine + NAD+ + H2O <=> Pyruvate + Ammonia + NADH + H+ (R00396, EC 1.4.1.1). Catalysed by alanine dehydrogenase: HPELS_07930.
2-Oxosuccinamate => Oxaloacetate. 2-Oxosuccinamate + H2O <=> Oxaloacetate + Ammonia (R00348, EC 3.5.1.3). Catalysed by omega-amidase: HPELS_05185.
L-Aspartate <=> Oxaloacetate. L-Aspartate + 2-Oxoglutarate <=> Oxaloacetate + L-Glutamate (R00355, EC 2.6.1.1). Catalysed by aspartate aminotransferase: HPELS_03175.
L-Asparagine => L-Aspartate. L-Asparagine + H2O <=> L-Aspartate + Ammonia (R00485, EC 3.5.1.1). Catalysed by L-asparaginase: HPELS_02920.
L-Aspartate => Fumarate. L-Aspartate <=> Fumarate + Ammonia (R00490, EC 4.3.1.1). Catalysed by aspartate ammonia-lyase: aspA (HPELS_03290).
L-Aspartate => N6-(1,2-Dicarboxyethyl)-AMP. GTP + IMP + L-Aspartate <=> GDP + Orthophosphate + N6-(1,2-Dicarboxyethyl)-AMP (R01135, EC 6.3.4.4). Catalysed by adenylosuccinate synthase: HPELS_05485.
N6-(1,2-Dicarboxyethyl)-AMP => Fumarate. N6-(1,2-Dicarboxyethyl)-AMP <=> Fumarate + AMP (R01083, EC 4.3.2.2). Catalysed by adenylosuccinate lyase: HPELS_01110.
L-Aspartate => N-Carbamoyl-L-aspartate. Carbamoyl phosphate + L-Aspartate <=> Orthophosphate + N-Carbamoyl-L-aspartate (R01397, EC 2.1.3.2). Catalysed by aspartate carbamoyltransferase catalytic subunit: pyrB (HPELS_04945).
